One subsystem of AGORA2 Bacillus cereus F65185, a genome-scale metabolic model of Bacillus cereus F65185, version 2.01: 8 reactions and 8 genes.

- 5-Aminosalicylic Acid (Mesalamine) + Acetyl-CoA → N-Acetyl-5-Aminosalicylic Acid + CoA in the cytosol. 5-aminosalicylic acid acetylation, encoded by 526989.3.5559_48.peg.
- O2 [extracellular space] + R788 (Fostamatinib) [extracellular space] → CO2 [extracellular space] + H+ [cytosol] + phosphate [cytosol] + R406 [extracellular space]. Glycerone Phosphate Phosphohydrolase (Fostamatinib), encoded by 526989.3.407.peg or 526989.3.5188.peg.
- Chloramphenicol + H+ + NADPH ⇌ H2O + NADP+ + Nitrosochloramphenicol in the cytosol. Chloramphenicol Microbiota nitroreduction, encoded by 526989.3.5260.peg or 526989.3.5515.peg.
- Clonazepam + 3 H+ + 3 NADPH ⇌ 7-Aminoclonazepam + 2 H2O + 3 NADP+ in the cytosol. Clonazepam Microbiota nitroreduction, encoded by 526989.3.5260.peg or 526989.3.5515.peg.
- Gemcitabine + H2O + H+ → 2,2-Difluorodeoxyuridine + Ammonium in the cytosol. Cytidine Deaminase (Gemcitabine), encoded by 526989.3.291.peg or 526989.3.4122.peg.
- 5-Fluorocytosine + H2O + H+ → 5-Fluorouracil + Ammonium in the cytosol. Cytosine Deaminase (5-Fluorocytosine), encoded by 526989.3.577.peg.
- Acetyl-CoA + Isoniazid ⇌ N-Acetylisoniazid + CoA in the cytosol. 5-aminosalicylic acid acetylation, encoded by 526989.3.5559_48.peg.
- 3 H+ + 3 NADPH + Nitrazepam, Benzalin, Neozepam ⇌ 7-Amino Nitrozepam + 2 H2O + 3 NADP+ in the cytosol. Nitrazepam Microbiota nitroreduction, encoded by 526989.3.5260.peg or 526989.3.5515.peg.

Subsystem: Drug metabolism